SRR9220676.asm1 (Gibbons-Lab/2021_microbiome_course_data): Galactose metabolism
Organism: an organism or community that the file does not name
7 reactions and 9 genes.
The model file names no subsystems; reactions are grouped by the subsystem or pathway that their identifiers have in BiGG, VMH, KEGG or MetaCyc, so a group may be only a fragment of its pathway.

1. Galactose-6-phosphate isomerase
   D-Galactose 6-phosphate <=> D-Tagatose 6-phosphate  (cytosol)
   Genes: k141_47_17
   MetaNetX MNXR99928

2. CT6PT
   CTP + D-Tagatose 6-phosphate => CDP + H+ + D-Tagatose 1,6-biphosphate  (cytosol)
   Genes: k141_123_358 or k141_131_13

3. IT6PT
   ITP + D-Tagatose 6-phosphate => H+ + IDP + D-Tagatose 1,6-biphosphate  (cytosol)
   Genes: k141_105_86 or k141_87_79

4. UT6PT
   D-Tagatose 6-phosphate + UTP => H+ + D-Tagatose 1,6-biphosphate + UDP  (cytosol)
   Genes: k141_123_358 or k141_131_13

5. Aldose 1-epimerase (galactose), EC 5.1.3.3
   Beta D-Galactose => D-Galactose  (cytosol)
   Genes: k141_122_51 or k141_84_86
   Rhea 28675, 28676; MetaNetX MNXR99987

6. Galactose 1 phosphate uridylyltransferase, EC 2.7.7.10, 2.7.7.64
   Alpha-D-Galactose 1-phosphate + H+ + UTP <=> Diphosphate + UDPgalactose  (cytosol)
   Genes: k141_124_34
   Rhea 14209, 14210; KEGG R00502; MetaNetX MNXR100014

7. Raffinose galactohydrolase, EC 3.2.1.22
   H2O + Raffinose => D-Galactose + Sucrose  (cytosol)
   Genes: k141_51_133
   KEGG R01103, R06070; MetaNetX MNXR103419

Genes: k141_123_358, k141_131_13, k141_47_17, k141_122_51, k141_84_86, k141_124_34, k141_105_86, k141_87_79, k141_51_133